Methylglyoxal Metabolism in Yersinia enterocolitica subsp enterocolitica 8081
Subsystem of EMBL GEMs Yersinia enterocolitica subsp enterocolitica 8081, a genome-scale metabolic model of Yersinia enterocolitica subsp enterocolitica 8081. It holds 5 reactions and 10 genes.
The model file names no subsystems; reactions are grouped by the subsystem or pathway that their identifiers have in BiGG, VMH, KEGG or MetaCyc, so a group may be only a fragment of its pathway.

reaction | equation | compartment | EC | gene rule | PMID
MGSA: Methylglyoxal synthase | Dihydroxyacetone phosphate → Methylglyoxal + Phosphate | cytosol | 4.2.3.3 | YP_001005430.1 or YP_001005880.1 (can also be spontaneous) | -
ALR2: Aldose reductase (methylglyoxal) | H+ + Methylglyoxal + NADPH → Acetol + NADP+ | cytosol | 1.1.1.- | YP_001005253.1 or YP_001005299.1 or YP_001005544.1 or YP_001007808.1 | -
LALDO2x: D-Lactaldehyde:NAD+ 1-oxidoreductase | H+ + Methylglyoxal + NADH → D-Lactaldehyde + NAD+ | cytosol | 1.1.1.79 | YP_001006952.1 | -
LGTHL: Lactoylglutathione lyase | Reduced glutathione + Methylglyoxal → (R)-S-Lactoylglutathione | cytosol | 4.4.1.5 | YP_001006393.1 | -
GLYOX: Hydroxyacylglutathione hydrolase | H2O + (R)-S-Lactoylglutathione → Reduced glutathione + H+ + D-Lactate | cytosol | 3.1.2.6 | YP_001005257.1 or YP_001005853.1 | -